Terpenoid backbone biosynthesis in Cutibacterium acnes HL092PA1
Subsystem of AGORA2 Cutibacterium acnes HL092PA1, a genome-scale metabolic model of Cutibacterium acnes HL092PA1, version 2.01. It holds 18 reactions and 16 genes.

1. 1-deoxy-D-xylulose 5-phosphate synthase (DXPS), EC 4.1.3.37
   Glyceraldehyde 3-phosphate + H+ + Pyruvate → CO2 + 1-deoxy-D-xylulose 5-phosphate  (cytosol)
   Genes: 765086.3.1515.peg
   MetaNetX MNXR55306

2. 1-deoxy-D-xylulose reductoisomerase, reversible (DXPRIr), EC 1.1.1.267
   1-deoxy-D-xylulose 5-phosphate + H+ + NADPH ⇌ 2-C-methyl-D-erythritol 4-phosphate + NADP+  (cytosol)
   Genes: HMPREF9584_RS01650 or WP_002526431.1
   MetaNetX MNXR1818

3. 2-C-methyl-D-erythritol 4-phosphate cytidylyltransferase (MEPCT), EC 2.7.7.60
   2-C-methyl-D-erythritol 4-phosphate + CTP + H+ → 4-(cytidine 5-diphospho)-2-C-methyl-D-erythritol + Diphosphate  (cytosol)
   Genes: WP_002517178.1 or HMPREF9584_RS10335
   MetaNetX MNXR69431

4. 4-(cytidine 5-diphospho)-2-C-methyl-D-erythritol kinase (CDPMEK), EC 2.7.1.148
   4-(cytidine 5-diphospho)-2-C-methyl-D-erythritol + ATP → 2-phospho-4-(cytidine 5-diphospho)-2-C-methyl-D-erythritol + ADP + H+  (cytosol)
   Genes: HMPREF9584_RS11175
   MetaNetX MNXR1102

5. 2-C-methyl-D-erythritol 2,4-cyclodiphosphate synthase (MECDPS), EC 4.6.1.12
   2-phospho-4-(cytidine 5-diphospho)-2-C-methyl-D-erythritol → 2-C-methyl-D-erythritol 2,4-cyclodiphosphate + CMP  (cytosol)
   Genes: WP_002518734.1 or HMPREF9584_RS10340
   MetaNetX MNXR3474

6. 2C-methyl-D-erythritol 2,4 cyclodiphosphate dehydratase (MECDPDH2), EC 1.17.7.1
   2-C-methyl-D-erythritol 2,4-cyclodiphosphate + NADH → 1-hydroxy-2-methyl-2-(E)-butenyl 4-diphosphate + H2O + NAD+  (cytosol)
   Genes: HMPREF9584_RS01670
   MetaNetX MNXR55700

7. 1-hydroxy-2-methyl-2-(E)-butenyl 4-diphosphate reductase (dmpp) (DMPPS), EC 1.17.1.2
   1-hydroxy-2-methyl-2-(E)-butenyl 4-diphosphate + H+ + NADH → Dimethylallyl diphosphate + H2O + NAD+  (cytosol)
   Genes: WP_002526177.1 or HMPREF9584_RS06625
   MetaNetX MNXR68731

8. 4-hydroxy-3-methylbut-2-enyl diphosphate reductase (NADP), reversible (DMPPS2r), EC 1.17.1.2
   1-hydroxy-2-methyl-2-(E)-butenyl 4-diphosphate + H+ + NADPH ⇌ Dimethylallyl diphosphate + H2O + NADP+  (cytosol)
   Genes: HMPREF9584_RS06625 or WP_002526177.1
   MetaNetX MNXR71767

9. dimethylallyl-diphosphate:leachianone-G 2-dimethylallyltransferase (LCNGDMAT)
   Dimethylallyl diphosphate + Leachianone G ⇌ Diphosphate + Sophoraflavanone G  (cytosol)
   Genes: HMPREF9584_RS04545

10. dimethylallyl-diphosphate:naringenin 8-dimethylallyltransferase (NGNDMAT)
   Dimethylallyl diphosphate + Naringenin ⇌ Flavaprenin + Diphosphate  (cytosol)
   Genes: HMPREF9584_RS02455 or WP_002526387.1

11. 1-hydroxy-2-methyl-2-(E)-butenyl 4-diphosphate reductase (ipdp) (IPDPS), EC 1.17.1.2
   1-hydroxy-2-methyl-2-(E)-butenyl 4-diphosphate + H+ + NADH → H2O + Isopentenyl diphosphate + NAD+  (cytosol)
   Genes: HMPREF9584_RS06625 or WP_002526177.1
   MetaNetX MNXR55660

12. geranylgeranyltranstransferase (GGTT), EC 2.5.1.81
   2-trans,6-trans,10-trans-geranylgeranyl diphosphate(3-) + Isopentenyl diphosphate → all-trans-Pentaprenyl diphosphate + Diphosphate  (cytosol)
   Genes: HMPREF9584_RS02320
   MetaNetX MNXR71442

13. trans-pentaprenyltranstransferase (PPTT), EC 2.5.1.90
   Isopentenyl diphosphate + all-trans-Pentaprenyl diphosphate → all-trans-Hexaprenyl diphosphate + Diphosphate  (cytosol)
   Genes: HMPREF9584_RS02320
   MetaNetX MNXR74519

14. trans-hexaprenyltranstransferase (HEXTT), EC 2.5.1.30
   all-trans-Hexaprenyl diphosphate + Isopentenyl diphosphate → all-trans-Heptaprenyl diphosphate + Diphosphate  (cytosol)
   Genes: HMPREF9584_RS02320
   MetaNetX MNXR69238

15. all-trans-Heptaprenyltransferase (HETT), EC 2.5.1.90
   all-trans-Heptaprenyl diphosphate + Isopentenyl diphosphate → all-trans-Octaprenyl diphosphate + Diphosphate  (cytosol)
   Genes: HMPREF9584_RS02320
   MetaNetX MNXR74518

16. All-trans-Octaprenyltransferase (OCTT)
   Isopentenyl diphosphate + all-trans-Octaprenyl diphosphate → all-trans-Nonaprenyl diphosphate; solanesyl diphosphate + Diphosphate  (cytosol)
   Genes: HMPREF9584_RS02320
   MetaNetX MNXR75035

17. isopentenyl-diphosphateNAD(P)+ oxidoreductase (IPDPS2), EC 1.17.1.2
   1-hydroxy-2-methyl-2-(E)-butenyl 4-diphosphate + H+ + NADPH → H2O + Isopentenyl diphosphate + NADP+  (cytosol)
   Genes: WP_002526177.1 or HMPREF9584_RS06625
   MetaNetX MNXR57060

18. S-prenyl-L-cysteine:oxygen oxidoreductase (PCYSOR)
   H2O + O2 + Prenyl-L-cysteine → L-cysteine + Hydrogen peroxide + Prenal  (cytosol)
   Genes: WP_002518120.1